Biosynthesis of cofactors - Uruburuella suis
KEGG pathway usu01240
Organism: Uruburuella suis (Prokaryotes > Bacteria > Betaproteobacteria > Uruburuella)
Genes are placed on KEGG's reference pathway by orthology. The organism may not use every step.
Class: Pathway map

Heme biosynthesis, plants and bacteria, glutamate => heme (module M00121, complete in this genome)
1. L-Glutamate => L-Glutamyl-tRNA(Glu). tRNA(Glu) + L-Glutamate + ATP <=> L-Glutamyl-tRNA(Glu) + Diphosphate + AMP (R05578, EC 6.1.1.17). Catalysed by glutamyl-tRNA synthetase: gltX (LVJ78_12340).
2. L-Glutamyl-tRNA(Glu) => (S)-4-Amino-5-oxopentanoate. L-Glutamyl-tRNA(Glu) + NADPH + H+ <=> (S)-4-Amino-5-oxopentanoate + tRNA(Glu) + NADP+ (R04109, EC 1.2.1.70). Catalysed by glutamyl-tRNA reductase: hemA (LVJ78_05815).
3. (S)-4-Amino-5-oxopentanoate => 5-Aminolevulinate. 5-Aminolevulinate <=> (S)-4-Amino-5-oxopentanoate (R02272, EC 5.4.3.8). Catalysed by glutamate-1-semialdehyde 2,1-aminomutase: hemL (LVJ78_11200).
4. 5-Aminolevulinate => Porphobilinogen. 2 5-Aminolevulinate <=> Porphobilinogen + 2 H2O (R00036, EC 4.2.1.24). Catalysed by porphobilinogen synthase: hemB (LVJ78_08665).
5. Porphobilinogen => Hydroxymethylbilane. 4 Porphobilinogen + H2O <=> Hydroxymethylbilane + 4 Ammonia (R00084, EC 2.5.1.61). Catalysed by hydroxymethylbilane synthase: hemC (LVJ78_02675).
6. Hydroxymethylbilane => Uroporphyrinogen III. Hydroxymethylbilane <=> Uroporphyrinogen III + H2O (R03165, EC 4.2.1.75). Catalysed by uroporphyrinogen-III synthase: LVJ78_02680.
7. Uroporphyrinogen III => Coproporphyrinogen III. Uroporphyrinogen III <=> Coproporphyrinogen III + 4 CO2 (R03197, EC 4.1.1.37). Catalysed by uroporphyrinogen decarboxylase: hemE (LVJ78_09785).
8. Coproporphyrinogen III => Protoporphyrinogen IX. Coproporphyrinogen III + Oxygen <=> Protoporphyrinogen IX + 2 CO2 + 2 H2O (R03220, EC 1.3.3.3). Catalysed by coproporphyrinogen III oxidase: hemF (LVJ78_08415). Alternatively: Coproporphyrinogen III + 2 S-Adenosyl-L-methionine <=> Protoporphyrinogen IX + 2 CO2 + 2 L-Methionine + 2 5'-Deoxyadenosine (R06895, EC 1.3.98.3). Catalysed by oxygen-independent coproporphyrinogen III oxidase: hemN (LVJ78_03295).
9. Protoporphyrinogen IX => Protoporphyrin. Protoporphyrinogen IX + 3 Acceptor <=> Protoporphyrin + 3 Reduced acceptor (R12605, EC 1.3.99.-). Catalysed by protoporphyrinogen IX oxidase: LVJ78_11185.
10. Protoporphyrin => Heme. Protoporphyrin + Fe2+ <=> Heme + 2 H+ (R00310, EC 4.98.1.1). Catalysed by protoporphyrin/coproporphyrin ferrochelatase: hemH (LVJ78_02825).

Pimeloyl-ACP biosynthesis, BioC-BioH pathway, malonyl-ACP => pimeloyl-ACP (module M00572, complete in this genome)
1. Malonyl-[acyl-carrier protein] => Malonyl-[acp] methyl ester. S-Adenosyl-L-methionine + Malonyl-[acyl-carrier protein] <=> S-Adenosyl-L-homocysteine + Malonyl-[acp] methyl ester (R09543, EC 2.1.1.197). Catalysed by malonyl-CoA O-methyltransferase: LVJ78_00620, bioC (LVJ78_07470).
2. Malonyl-[acp] methyl ester => 3-Ketoglutaryl-[acp] methyl ester. Malonyl-[acp] methyl ester + Malonyl-[acyl-carrier protein] <=> 3-Ketoglutaryl-[acp] methyl ester + CO2 + Acyl-carrier protein (R10115, EC 2.3.1.179, 2.3.1.41). Catalysed by 3-oxoacyl-[acyl-carrier-protein] synthase I: LVJ78_04915, LVJ78_10530; 3-oxoacyl-[acyl-carrier-protein] synthase II: LVJ78_04930, fabF (LVJ78_10045).
3. 3-Ketoglutaryl-[acp] methyl ester => 3-Hydroxyglutaryl-[acp] methyl ester. 3-Ketoglutaryl-[acp] methyl ester + NADPH + H+ <=> 3-Hydroxyglutaryl-[acp] methyl ester + NADP+ (R10116, EC 1.1.1.100). Catalysed by 3-oxoacyl-[acyl-carrier protein] reductase: fabG (LVJ78_00725), fabG (LVJ78_03835), fabG (LVJ78_04925).
4. 3-Hydroxyglutaryl-[acp] methyl ester => Enoylglutaryl-[acp] methyl ester. 3-Hydroxyglutaryl-[acp] methyl ester <=> Enoylglutaryl-[acp] methyl ester + H2O (R10117, EC 4.2.1.59). Catalysed by 3-hydroxyacyl-[acyl-carrier-protein] dehydratase: fabZ (LVJ78_01465).
5. Enoylglutaryl-[acp] methyl ester => Glutaryl-[acp] methyl ester. Enoylglutaryl-[acp] methyl ester + NADPH + H+ <=> Glutaryl-[acp] methyl ester + NADP+ (R10118, EC 1.3.1.10). Catalysed by enoyl-[acyl-carrier protein] reductase I: fabI (LVJ78_02310).
6. Glutaryl-[acp] methyl ester => 3-Ketopimeloyl-[acp] methyl ester. Glutaryl-[acp] methyl ester + Malonyl-[acyl-carrier protein] <=> 3-Ketopimeloyl-[acp] methyl ester + CO2 + Acyl-carrier protein (R10119, EC 2.3.1.179, 2.3.1.41). Catalysed by 3-oxoacyl-[acyl-carrier-protein] synthase I: LVJ78_04915, LVJ78_10530; 3-oxoacyl-[acyl-carrier-protein] synthase II: LVJ78_04930, fabF.
7. 3-Ketopimeloyl-[acp] methyl ester => 3-Hydroxypimeloyl-[acp] methyl ester. 3-Ketopimeloyl-[acp] methyl ester + NADPH + H+ <=> 3-Hydroxypimeloyl-[acp] methyl ester + NADP+ (R10120, EC 1.1.1.100). Catalysed by 3-oxoacyl-[acyl-carrier protein] reductase: fabG.
8. 3-Hydroxypimeloyl-[acp] methyl ester => Enoylpimeloyl-[acp] methyl ester. 3-Hydroxypimeloyl-[acp] methyl ester <=> Enoylpimeloyl-[acp] methyl ester + H2O (R10121, EC 4.2.1.59). Catalysed by 3-hydroxyacyl-[acyl-carrier-protein] dehydratase: fabZ.
9. Enoylpimeloyl-[acp] methyl ester => Pimeloyl-[acyl-carrier protein] methyl ester. Enoylpimeloyl-[acp] methyl ester + NADPH + H+ <=> Pimeloyl-[acyl-carrier protein] methyl ester + NADP+ (R10122, EC 1.3.1.10). Catalysed by enoyl-[acyl-carrier protein] reductase I: fabI.
10. Pimeloyl-[acyl-carrier protein] methyl ester => Pimeloyl-[acyl-carrier protein]. Pimeloyl-[acyl-carrier protein] methyl ester + H2O <=> Pimeloyl-[acyl-carrier protein] + Methanol (R09725, EC 3.1.1.85). Catalysed by pimeloyl-[acyl-carrier protein] methyl ester esterase: bioH (LVJ78_00625).

Ubiquinone biosynthesis, prokaryotes, chorismate (+ polyprenyl-PP) => ubiquinol (module M00117, complete in this genome)
1. Chorismate <=> 4-Hydroxybenzoate. 4-Hydroxybenzoate + Pyruvate <=> Chorismate (R01302, EC 4.1.3.40). Catalysed by chorismate lyase: LVJ78_04090.
2. 4-Hydroxybenzoate + all-trans-Polyprenyl diphosphate => 4-Hydroxy-3-polyprenylbenzoate. all-trans-Polyprenyl diphosphate + 4-Hydroxybenzoate <=> 4-Hydroxy-3-polyprenylbenzoate + Diphosphate (R05000, EC 2.5.1.39). Catalysed by 4-hydroxybenzoate polyprenyltransferase: ubiA (LVJ78_04095).
3. 4-Hydroxy-3-polyprenylbenzoate => 2-Polyprenylphenol. 2-Polyprenylphenol + CO2 <=> 4-Hydroxy-3-polyprenylbenzoate (R04985, EC 4.1.1.98). Catalysed by 4-hydroxy-3-polyprenylbenzoate decarboxylase: ubiD (LVJ78_04630); flavin prenyltransferase: LVJ78_09085.
4. 2-Polyprenylphenol => 2-Polyprenyl-6-hydroxyphenol. 2-Polyprenylphenol + NADPH + H+ + Oxygen <=> 2-Polyprenyl-6-hydroxyphenol + NADP+ + H2O (R08768, EC 1.14.13.240). Catalysed by 2-polyprenylphenol 6-hydroxylase: LVJ78_08800.
5. 2-Polyprenyl-6-hydroxyphenol => 2-Polyprenyl-6-methoxyphenol. 2-Polyprenyl-6-hydroxyphenol + S-Adenosyl-L-methionine <=> 2-Polyprenyl-6-methoxyphenol + S-Adenosyl-L-homocysteine (R08769, EC 2.1.1.222). Catalysed by 2-polyprenyl-6-hydroxyphenyl methylase / 3-demethylubiquinone-9 3-methyltransferase: ubiG (LVJ78_11935).
6. 2-Polyprenyl-6-methoxyphenol => 2-Methoxy-6-all-trans-polyprenyl-1,4-benzoquinol. 2-Polyprenyl-6-methoxyphenol + Oxygen <=> 2-Methoxy-6-all-trans-polyprenyl-1,4-benzoquinol + H2O (R12658, EC 1.14.13.-). Catalysed by 2-octaprenyl-6-methoxyphenol hydroxylase: LVJ78_08780.
7. 2-Methoxy-6-all-trans-polyprenyl-1,4-benzoquinol => 5-Methoxy-2-methyl-3-(all-trans-polyprenyl)benzene-1,4-diol. S-Adenosyl-L-methionine + 2-Methoxy-6-all-trans-polyprenyl-1,4-benzoquinol <=> S-Adenosyl-L-homocysteine + 5-Methoxy-2-methyl-3-(all-trans-polyprenyl)benzene-1,4-diol (R09737, EC 2.1.1.201). Catalysed by demethylmenaquinone methyltransferase / 2-methoxy-6-polyprenyl-1,4-benzoquinol methylase: ubiE (LVJ78_06235).
8. 5-Methoxy-2-methyl-3-(all-trans-polyprenyl)benzene-1,4-diol => 3-Demethylubiquinol. 5-Methoxy-2-methyl-3-(all-trans-polyprenyl)benzene-1,4-diol + Reduced acceptor + Oxygen <=> 3-Demethylubiquinol + Acceptor + H2O (R12067, EC 1.14.99.60). Catalysed by 3-demethoxyubiquinol 3-hydroxylase: coq7 (LVJ78_05895).
9. 3-Demethylubiquinol => Ubiquinol. S-Adenosyl-L-methionine + 3-Demethylubiquinol <=> S-Adenosyl-L-homocysteine + Ubiquinol (R12657, EC 2.1.1.64). Catalysed by 2-polyprenyl-6-hydroxyphenyl methylase / 3-demethylubiquinone-9 3-methyltransferase: ubiG.

Siroheme biosynthesis, glutamyl-tRNA => siroheme (module M00846, complete in this genome)
1. L-Glutamyl-tRNA(Glu) => (S)-4-Amino-5-oxopentanoate. Reaction R04109 (hemA), as in step 2 of module M00121.
2. (S)-4-Amino-5-oxopentanoate => 5-Aminolevulinate. Reaction R02272 (hemL), as in step 3 of module M00121.
3. 5-Aminolevulinate => Porphobilinogen. Reaction R00036 (hemB), as in step 4 of module M00121.
4. Porphobilinogen => Hydroxymethylbilane. Reaction R00084 (hemC), as in step 5 of module M00121.
5. Hydroxymethylbilane => Uroporphyrinogen III. Reaction R03165 (LVJ78_02680), as in step 6 of module M00121.
6. Uroporphyrinogen III => Precorrin 2. 2 S-Adenosyl-L-methionine + Uroporphyrinogen III <=> 2 S-Adenosyl-L-homocysteine + Precorrin 2 (R03194, EC 2.1.1.107). Catalysed by uroporphyrin-III C-methyltransferase / precorrin-2 dehydrogenase / sirohydrochlorin ferrochelatase: cysG (LVJ78_05485); uroporphyrin-III C-methyltransferase: LVJ78_02685.
7. Precorrin 2 => Sirohydrochlorin. Precorrin 2 + NAD+ <=> Sirohydrochlorin + NADH + H+ (R03947, EC 1.3.1.76). Catalysed by uroporphyrin-III C-methyltransferase / precorrin-2 dehydrogenase / sirohydrochlorin ferrochelatase: cysG.
8. Sirohydrochlorin => Siroheme. Siroheme + 2 H+ <=> Fe2+ + Sirohydrochlorin (R02864, EC 4.99.1.4). Catalysed by uroporphyrin-III C-methyltransferase / precorrin-2 dehydrogenase / sirohydrochlorin ferrochelatase: cysG.

Tetrahydrofolate biosynthesis, GTP => THF (module M00126, complete in this genome)
1. GTP => Formamidopyrimidine nucleoside triphosphate. GTP + H2O <=> Formamidopyrimidine nucleoside triphosphate (R00428, EC 3.5.4.16). Catalysed by GTP cyclohydrolase IB: folE2 (LVJ78_02585).
2. Formamidopyrimidine nucleoside triphosphate => 2,5-Diaminopyrimidine nucleoside triphosphate. Formamidopyrimidine nucleoside triphosphate + H2O <=> 2,5-Diaminopyrimidine nucleoside triphosphate + Formate (R05046, EC 3.5.4.16). Catalysed by GTP cyclohydrolase IB: folE2.
3. 2,5-Diaminopyrimidine nucleoside triphosphate <=> 2,5-Diamino-6-(5'-triphosphoryl-3',4'-trihydroxy-2'-oxopentyl)-amino-4-oxopyrimidine (R05048, EC 3.5.4.16). Catalysed by GTP cyclohydrolase IB: folE2.
4. 2,5-Diamino-6-(5'-triphosphoryl-3',4'-trihydroxy-2'-oxopentyl)-amino-4-oxopyrimidine => 7,8-Dihydroneopterin 3'-triphosphate. 7,8-Dihydroneopterin 3'-triphosphate + H2O <=> 2,5-Diamino-6-(5'-triphosphoryl-3',4'-trihydroxy-2'-oxopentyl)-amino-4-oxopyrimidine (R04639, EC 3.5.4.16). Catalysed by GTP cyclohydrolase IB: folE2.
5. 7,8-Dihydroneopterin 3'-triphosphate => Dihydroneopterin phosphate. 7,8-Dihydroneopterin 3'-triphosphate + H2O <=> Dihydroneopterin phosphate + Diphosphate (R04638, EC 3.6.1.67). Catalysed by dihydroneopterin triphosphate diphosphatase: nudB (LVJ78_05770).
6. Dihydroneopterin phosphate => 7,8-Dihydroneopterin. Reaction R04621. No gene is listed for this step.
7. 7,8-Dihydroneopterin => 6-(Hydroxymethyl)-7,8-dihydropterin. 7,8-Dihydroneopterin <=> Glycolaldehyde + 6-(Hydroxymethyl)-7,8-dihydropterin (R03504, EC 4.1.2.25). Catalysed by 7,8-dihydroneopterin aldolase/epimerase/oxygenase: folB (LVJ78_05720).
8. 6-(Hydroxymethyl)-7,8-dihydropterin => 6-Hydroxymethyl-7,8-dihydropterin diphosphate. ATP + 6-(Hydroxymethyl)-7,8-dihydropterin <=> AMP + 6-Hydroxymethyl-7,8-dihydropterin diphosphate (R03503, EC 2.7.6.3). Catalysed by 2-amino-4-hydroxy-6-hydroxymethyldihydropteridine diphosphokinase: folK (LVJ78_06065).
9. From the product of step 7: 6-(Hydroxymethyl)-7,8-dihydropterin => Dihydropteroate. 6-(Hydroxymethyl)-7,8-dihydropterin + 4-Aminobenzoate <=> Dihydropteroate + H2O (R03066, EC 2.5.1.15). Catalysed by dihydropteroate synthase: folP (LVJ78_08210).
10. From the product of step 8: 6-Hydroxymethyl-7,8-dihydropterin diphosphate => Dihydropteroate. 6-Hydroxymethyl-7,8-dihydropterin diphosphate + 4-Aminobenzoate <=> Diphosphate + Dihydropteroate (R03067, EC 2.5.1.15). Catalysed by dihydropteroate synthase: folP.
11. Dihydropteroate => Dihydrofolate. ATP + Dihydropteroate + L-Glutamate <=> ADP + Orthophosphate + Dihydrofolate (R02237, EC 6.3.2.12, 6.3.2.17). Catalysed by dihydrofolate synthase / folylpolyglutamate synthase: folC (LVJ78_07045).
12. Dihydrofolate <=> Tetrahydrofolate. Tetrahydrofolate + NAD+ <=> Dihydrofolate + NADH + H+ (R00936, EC 1.5.1.3). Catalysed by dihydrofolate reductase: LVJ78_03430. Alternatively: Tetrahydrofolate + NADP+ <=> Dihydrofolate + NADPH + H+ (R00939, EC 1.5.1.3). Catalysed by dihydrofolate reductase: LVJ78_03430.

De novo pyrimidine biosynthesis, glutamine (+ PRPP) => UMP (module M00051, complete in this genome)
1. L-Glutamine => Carbamoyl phosphate. 2 ATP + L-Glutamine + HCO3- + H2O <=> 2 ADP + Orthophosphate + L-Glutamate + Carbamoyl phosphate (R00575, EC 6.3.5.5). Catalysed by carbamoyl-phosphate synthase large subunit: carB (LVJ78_01635); carbamoyl-phosphate synthase small subunit: carA (LVJ78_01610).
2. Carbamoyl phosphate => N-Carbamoyl-L-aspartate. Carbamoyl phosphate + L-Aspartate <=> Orthophosphate + N-Carbamoyl-L-aspartate (R01397, EC 2.1.3.2). Catalysed by aspartate carbamoyltransferase catalytic subunit: pyrB (LVJ78_11850); aspartate carbamoyltransferase regulatory subunit: pyrI (LVJ78_11855).
3. N-Carbamoyl-L-aspartate => (S)-Dihydroorotate. (S)-Dihydroorotate + H2O <=> N-Carbamoyl-L-aspartate (R01993, EC 3.5.2.3). Catalysed by dihydroorotase: pyrC (LVJ78_07225).
4. (S)-Dihydroorotate => Orotate. (S)-Dihydroorotate + Fumarate <=> Orotate + Succinate (R01867, EC 1.3.98.1). Catalysed by dihydroorotate dehydrogenase (fumarate): LVJ78_03140. Alternatively: (S)-Dihydroorotate + Quinone <=> Orotate + Hydroquinone (R01868, EC 1.3.5.2). Catalysed by dihydroorotate dehydrogenase: LVJ78_01500.
5. Orotate + 5-Phospho-alpha-D-ribose 1-diphosphate => Orotidine 5'-phosphate. Orotidine 5'-phosphate + Diphosphate <=> Orotate + 5-Phospho-alpha-D-ribose 1-diphosphate (R01870, EC 2.4.2.10). Catalysed by orotate phosphoribosyltransferase: pyrE (LVJ78_10815).
6. Orotidine 5'-phosphate => UMP. Orotidine 5'-phosphate <=> UMP + CO2 (R00965, EC 4.1.1.23). Catalysed by orotidine-5'-phosphate decarboxylase: pyrF (LVJ78_03705).

Pyrimidine ribonucleotide biosynthesis, UMP => UDP/UTP,CDP/CTP (module M00052, complete in this genome)
1. UMP <=> UDP. ATP + UMP <=> ADP + UDP (R00158, EC 2.7.4.22). Catalysed by uridylate kinase: pyrH (LVJ78_01420).
2. UDP <=> UTP. ATP + UDP <=> ADP + UTP (R00156, EC 2.7.4.6). Catalysed by nucleoside-diphosphate kinase: ndk (LVJ78_06735).
3. UTP => CTP. ATP + UTP + Ammonia <=> ADP + Orthophosphate + CTP (R00571, EC 6.3.4.2). Catalysed by CTP synthase: LVJ78_06365. Alternatively: ATP + UTP + L-Glutamine + H2O <=> ADP + Orthophosphate + CTP + L-Glutamate (R00573, EC 6.3.4.2). Catalysed by CTP synthase: LVJ78_06365.
4. CTP <=> CDP. ATP + CDP <=> ADP + CTP (R00570, EC 2.7.4.6). Catalysed by nucleoside-diphosphate kinase: ndk.

Coenzyme A biosynthesis, pantothenate => CoA (module M00120, complete in this genome)
1. Pantothenate => D-4'-Phosphopantothenate. ATP + Pantothenate <=> ADP + D-4'-Phosphopantothenate (R03018, EC 2.7.1.33). Catalysed by biotin---[acetyl-CoA-carboxylase] ligase / type III pantothenate kinase: LVJ78_01735.
2. D-4'-Phosphopantothenate => (R)-4'-Phosphopantothenoyl-L-cysteine. CTP + D-4'-Phosphopantothenate + L-Cysteine <=> CMP + Diphosphate + (R)-4'-Phosphopantothenoyl-L-cysteine (R04231, EC 6.3.2.5). Catalysed by phosphopantothenoylcysteine decarboxylase / phosphopantothenate---cysteine ligase: coaBC (LVJ78_09165).
3. (R)-4'-Phosphopantothenoyl-L-cysteine => Pantetheine 4'-phosphate. (R)-4'-Phosphopantothenoyl-L-cysteine <=> Pantetheine 4'-phosphate + CO2 (R03269, EC 4.1.1.36). Catalysed by phosphopantothenoylcysteine decarboxylase / phosphopantothenate---cysteine ligase: coaBC.
4. Pantetheine 4'-phosphate => Dephospho-CoA. ATP + Pantetheine 4'-phosphate <=> Diphosphate + Dephospho-CoA (R03035, EC 2.7.7.3). Catalysed by pantetheine-phosphate adenylyltransferase: coaD (LVJ78_10845).
5. Dephospho-CoA => CoA. ATP + Dephospho-CoA <=> ADP + CoA (R00130, EC 2.7.1.24). Catalysed by dephospho-CoA kinase: coaE (LVJ78_11650).

Biotin biosynthesis, pimeloyl-ACP/CoA => biotin (module M00123, complete in this genome)
1. Pimeloyl-[acyl-carrier protein] => 8-Amino-7-oxononanoate. Pimeloyl-[acyl-carrier protein] + L-Alanine <=> 8-Amino-7-oxononanoate + Acyl-carrier protein + CO2 (R10124, EC 2.3.1.47). Catalysed by 8-amino-7-oxononanoate synthase: bioF (LVJ78_07465).
2. New starting compound: Pimeloyl-CoA => 8-Amino-7-oxononanoate. Pimeloyl-CoA + L-Alanine <=> 8-Amino-7-oxononanoate + CoA + CO2 (R03210, EC 2.3.1.47). Catalysed by 8-amino-7-oxononanoate synthase: bioF.
3. 8-Amino-7-oxononanoate => 7,8-Diaminononanoate. S-Adenosyl-L-methionine + 8-Amino-7-oxononanoate <=> S-Adenosyl-4-methylthio-2-oxobutanoate + 7,8-Diaminononanoate (R03231, EC 2.6.1.62). Catalysed by adenosylmethionine---8-amino-7-oxononanoate aminotransferase: bioA (LVJ78_05865).
4. 7,8-Diaminononanoate => Dethiobiotin. ATP + 7,8-Diaminononanoate + CO2 <=> ADP + Orthophosphate + Dethiobiotin (R03182, EC 6.3.3.3). Catalysed by dethiobiotin synthetase: bioD (LVJ78_03335).
5. Dethiobiotin => Biotin. Dethiobiotin + Sulfur donor + 2 S-Adenosyl-L-methionine + 2 e- + 2 H+ <=> Biotin + 2 L-Methionine + 2 5'-Deoxyadenosine (R01078, EC 2.8.1.6). Catalysed by biotin synthase: bioB (LVJ78_10795).

Molybdenum cofactor biosynthesis, GTP => molybdenum cofactor (module M00880, complete in this genome)
1. GTP => (8S)-3',8-Cyclo-7,8-dihydroguanosine 5'-triphosphate. GTP + S-Adenosyl-L-methionine + Reduced acceptor <=> (8S)-3',8-Cyclo-7,8-dihydroguanosine 5'-triphosphate + 5'-Deoxyadenosine + L-Methionine + Acceptor (R09394, EC 4.1.99.22). Catalysed by GTP 3',8-cyclase: moaA (LVJ78_00790).
2. (8S)-3',8-Cyclo-7,8-dihydroguanosine 5'-triphosphate => Precursor Z. (8S)-3',8-Cyclo-7,8-dihydroguanosine 5'-triphosphate + H2O <=> Precursor Z + Diphosphate (R11372, EC 4.6.1.17). Catalysed by cyclic pyranopterin monophosphate synthase: moaC (LVJ78_01680).
3. Precursor Z => Molybdopterin. Precursor Z + 2 Thiocarboxy-[sulfur-carrier protein] <=> Molybdopterin + 2 Sulfur-carrier protein (R09395, EC 2.8.1.12). Catalysed by molybdopterin synthase catalytic subunit: LVJ78_05235.
4. Molybdopterin => Adenylated molybdopterin. ATP + Molybdopterin <=> Diphosphate + Adenylated molybdopterin (R09726, EC 2.7.7.75). Catalysed by molybdopterin adenylyltransferase: mog (LVJ78_06855).
5. Adenylated molybdopterin => Molybdoenzyme molybdenum cofactor. Adenylated molybdopterin + Molybdate <=> Molybdoenzyme molybdenum cofactor + AMP + H2O (R09735, EC 2.10.1.1). Catalysed by molybdopterin molybdotransferase: LVJ78_05245.

Adenine ribonucleotide biosynthesis, IMP => ADP,ATP (module M00049, complete in this genome)
1. IMP => N6-(1,2-Dicarboxyethyl)-AMP. GTP + IMP + L-Aspartate <=> GDP + Orthophosphate + N6-(1,2-Dicarboxyethyl)-AMP (R01135, EC 6.3.4.4). Catalysed by adenylosuccinate synthase: LVJ78_06560.
2. N6-(1,2-Dicarboxyethyl)-AMP => AMP. N6-(1,2-Dicarboxyethyl)-AMP <=> Fumarate + AMP (R01083, EC 4.3.2.2). Catalysed by adenylosuccinate lyase: purB (LVJ78_00935).
3. AMP => ADP. ATP + AMP <=> 2 ADP (R00127, EC 2.7.4.3). Catalysed by adenylate kinase: adk (LVJ78_07415).
4. ADP => ATP. ATP + NDP <=> ADP + Nucleoside triphosphate (R00331, EC 2.7.4.6). Catalysed by nucleoside-diphosphate kinase: ndk.

C1-unit interconversion, prokaryotes (module M00140, complete in this genome)
1. Tetrahydrofolate => 5,10-Methylenetetrahydrofolate. 5,10-Methylenetetrahydrofolate + Glycine + H2O <=> Tetrahydrofolate + L-Serine (R00945, EC 2.1.2.1). Catalysed by glycine hydroxymethyltransferase: LVJ78_06430.
2. 5,10-Methylenetetrahydrofolate <=> 5,10-Methenyltetrahydrofolate. 5,10-Methylenetetrahydrofolate + NADP+ <=> 5,10-Methenyltetrahydrofolate + NADPH (R01220, EC 1.5.1.5). Catalysed by methylenetetrahydrofolate dehydrogenase (NADP+) / methenyltetrahydrofolate cyclohydrolase: folD (LVJ78_01710).
3. 5,10-Methenyltetrahydrofolate <=> 10-Formyltetrahydrofolate. 5,10-Methenyltetrahydrofolate + H2O <=> 10-Formyltetrahydrofolate + H+ (R01655, EC 3.5.4.9). Catalysed by methylenetetrahydrofolate dehydrogenase (NADP+) / methenyltetrahydrofolate cyclohydrolase: folD.
4. 10-Formyltetrahydrofolate => Tetrahydrofolate. Tetrahydrofolate + Formate + ATP <=> ADP + Orthophosphate + 10-Formyltetrahydrofolate (R00943, EC 6.3.4.3). Catalysed by formate--tetrahydrofolate ligase: LVJ78_07740.

Lipoic acid biosynthesis, plants and bacteria, octanoyl-ACP => dihydrolipoyl-E2/H (module M00881, complete in this genome)
1. Octanoyl-[acp] => [Lipoyl-carrier protein E2]-N6-octanoyl-L-lysine. Octanoyl-[acp] + Lipoyl-carrier protein E2 <=> [Lipoyl-carrier protein E2]-N6-octanoyl-L-lysine + Acyl-carrier protein (R12427, EC 2.3.1.181). Catalysed by lipoyl(octanoyl) transferase: lipB (LVJ78_06410).
2. [Lipoyl-carrier protein E2]-N6-octanoyl-L-lysine => Enzyme N6-(dihydrolipoyl)lysine. [Lipoyl-carrier protein E2]-N6-octanoyl-L-lysine + [Fe-S] cluster scaffold protein carrying a [4Fe-4S]2+ cluster + 2 S-Adenosyl-L-methionine + 2 Reduced [2Fe-2S] ferredoxin + 8 H+ <=> Enzyme N6-(dihydrolipoyl)lysine + [Fe-S] cluster scaffold protein + 2 Hydrogen sulfide + 4 Fe2+ + 2 L-Methionine + 2 5'-Deoxyadenosine + 2 Oxidized [2Fe-2S] ferredoxin (R12423, EC 2.8.1.8). Catalysed by lipoyl synthase: lipA (LVJ78_06405).
3. From the substrate of step 1: Octanoyl-[acp] => [Glycine cleavage system H]-N6-octanoyl-L-lysine. Octanoyl-[acp] + Glycine cleavage system H <=> [Glycine cleavage system H]-N6-octanoyl-L-lysine + Acyl-carrier protein (R12428, EC 2.3.1.181). Catalysed by lipoyl(octanoyl) transferase: lipB.
4. [Glycine cleavage system H]-N6-octanoyl-L-lysine => Dihydrolipoylprotein. [Glycine cleavage system H]-N6-octanoyl-L-lysine + [Fe-S] cluster scaffold protein carrying a [4Fe-4S]2+ cluster + 2 S-Adenosyl-L-methionine + 2 Reduced [2Fe-2S] ferredoxin + 8 H+ <=> Dihydrolipoylprotein + [Fe-S] cluster scaffold protein + 2 Hydrogen sulfide + 4 Fe2+ + 2 L-Methionine + 2 5'-Deoxyadenosine + 2 Oxidized [2Fe-2S] ferredoxin (R12424, EC 2.8.1.8). Catalysed by lipoyl synthase: lipA.

Glutathione biosynthesis, glutamate => glutathione (module M00118, complete in this genome)
1. L-Glutamate => gamma-L-Glutamyl-L-cysteine. ATP + L-Glutamate + L-Cysteine <=> ADP + Orthophosphate + gamma-L-Glutamyl-L-cysteine (R00894, EC 6.3.2.2). Catalysed by glutamate---cysteine ligase: gshA (LVJ78_06575).
2. gamma-L-Glutamyl-L-cysteine => Glutathione. ATP + gamma-L-Glutamyl-L-cysteine + Glycine <=> ADP + Orthophosphate + Glutathione (R00497, EC 6.3.2.3). Catalysed by glutathione synthase: gshB (LVJ78_06090).

Riboflavin biosynthesis, plants and bacteria, GTP => riboflavin/FMN/FAD (module M00125, partly present)
1. GTP => 2,5-Diamino-6-(5-phospho-D-ribosylamino)pyrimidin-4(3H)-one. GTP + 4 H2O <=> Formate + 2,5-Diamino-6-(5-phospho-D-ribosylamino)pyrimidin-4(3H)-one + 2 Orthophosphate (R00425, EC 3.5.4.25). Catalysed by GTP cyclohydrolase II: ribA (LVJ78_04545); 3,4-dihydroxy 2-butanone 4-phosphate synthase / GTP cyclohydrolase II: ribB (LVJ78_07715).
2. 2,5-Diamino-6-(5-phospho-D-ribosylamino)pyrimidin-4(3H)-one => 5-Amino-6-(5'-phosphoribosylamino)uracil. 2,5-Diamino-6-(5-phospho-D-ribosylamino)pyrimidin-4(3H)-one + H2O <=> 5-Amino-6-(5'-phosphoribosylamino)uracil + Ammonia (R03459, EC 3.5.4.26). Catalysed by diaminohydroxyphosphoribosylaminopyrimidine deaminase / 5-amino-6-(5-phosphoribosylamino)uracil reductase: ribD (LVJ78_01890).
3. 5-Amino-6-(5'-phosphoribosylamino)uracil => 5-Amino-6-(5'-phospho-D-ribitylamino)uracil. 5-Amino-6-(5'-phospho-D-ribitylamino)uracil + NADP+ <=> 5-Amino-6-(5'-phosphoribosylamino)uracil + NADPH + H+ (R03458, EC 1.1.1.193). Catalysed by diaminohydroxyphosphoribosylaminopyrimidine deaminase / 5-amino-6-(5-phosphoribosylamino)uracil reductase: ribD.
4. 5-Amino-6-(5'-phospho-D-ribitylamino)uracil => 5-Amino-6-(1-D-ribitylamino)uracil. Reaction R07280. No gene is listed for this step.
5. New starting compound: D-Ribulose 5-phosphate => L-3,4-Dihydroxybutan-2-one 4-phosphate. D-Ribulose 5-phosphate <=> L-3,4-Dihydroxybutan-2-one 4-phosphate + Formate (R07281, EC 4.1.99.12). Catalysed by 3,4-dihydroxy 2-butanone 4-phosphate synthase / GTP cyclohydrolase II: ribB.
6. 5-Amino-6-(1-D-ribitylamino)uracil + L-3,4-Dihydroxybutan-2-one 4-phosphate => 6,7-Dimethyl-8-(D-ribityl)lumazine. 5-Amino-6-(1-D-ribitylamino)uracil + L-3,4-Dihydroxybutan-2-one 4-phosphate <=> 6,7-Dimethyl-8-(D-ribityl)lumazine + 2 H2O + Orthophosphate (R04457, EC 2.5.1.78). Catalysed by 6,7-dimethyl-8-ribityllumazine synthase: ribH (LVJ78_11025).
7. 6,7-Dimethyl-8-(D-ribityl)lumazine => Riboflavin. 2 6,7-Dimethyl-8-(D-ribityl)lumazine <=> Riboflavin + 5-Amino-6-(1-D-ribitylamino)uracil (R00066, EC 2.5.1.9). Catalysed by riboflavin synthase: LVJ78_06345.
8. Riboflavin => FMN. ATP + Riboflavin <=> ADP + FMN (R00549, EC 2.7.1.26). Catalysed by riboflavin kinase / FMN adenylyltransferase: ribF (LVJ78_04685).
9. FMN => FAD. ATP + FMN <=> Diphosphate + FAD (R00161, EC 2.7.7.2). Catalysed by riboflavin kinase / FMN adenylyltransferase: ribF.

Thiamine biosynthesis, prokaryotes, AIR (+ DXP/glycine) => TMP/TPP (module M00895, partly present)
1. Sulfur-carrier protein => Adenylyl-[sulfur-carrier protein]. Reaction R07459. No gene is listed for this step.
2. Adenylyl-[sulfur-carrier protein] => Thiocarboxy-[sulfur-carrier protein]. Reaction R07461. No gene is listed for this step.
3. New starting compound: Glycine => Iminoglycine. Glycine + Oxygen <=> Iminoglycine + Hydrogen peroxide (R07463, EC 1.4.3.19). Catalysed by glycine oxidase: LVJ78_11970.
4. 1-Deoxy-D-xylulose 5-phosphate + Iminoglycine + Thiocarboxy-[sulfur-carrier protein] => 2-[(2R,5Z)-2-Carboxy-4-methylthiazol-5(2H)-ylidene]ethyl phosphate. 1-Deoxy-D-xylulose 5-phosphate + Iminoglycine + Thiocarboxy-[sulfur-carrier protein] <=> 2-[(2R,5Z)-2-Carboxy-4-methylthiazol-5(2H)-ylidene]ethyl phosphate + Sulfur-carrier protein + 2 H2O (R10247, EC 2.8.1.10). Catalysed by thiazole synthase: LVJ78_11955.
5. 2-[(2R,5Z)-2-Carboxy-4-methylthiazol-5(2H)-ylidene]ethyl phosphate => 2-(2-Carboxy-4-methylthiazol-5-yl)ethyl phosphate. Reaction R09977. No gene is listed for this step.
6. New starting compound: Aminoimidazole ribotide => 4-Amino-2-methyl-5-(phosphooxymethyl)pyrimidine. Aminoimidazole ribotide + S-Adenosyl-L-methionine <=> 4-Amino-2-methyl-5-(phosphooxymethyl)pyrimidine + 5'-Deoxyadenosine + L-Methionine + Formate + CO (R03472, EC 4.1.99.17). Catalysed by phosphomethylpyrimidine synthase: thiC (LVJ78_11520).
7. 4-Amino-2-methyl-5-(phosphooxymethyl)pyrimidine => 4-Amino-5-hydroxymethyl-2-methylpyrimidine diphosphate. ATP + 4-Amino-2-methyl-5-(phosphooxymethyl)pyrimidine <=> ADP + 4-Amino-5-hydroxymethyl-2-methylpyrimidine diphosphate (R04509, EC 2.7.4.7). Catalysed by hydroxymethylpyrimidine/phosphomethylpyrimidine kinase: thiD (LVJ78_05825).
8. 4-Amino-5-hydroxymethyl-2-methylpyrimidine diphosphate + 2-(2-Carboxy-4-methylthiazol-5-yl)ethyl phosphate => Thiamin monophosphate. 4-Amino-5-hydroxymethyl-2-methylpyrimidine diphosphate + 2-(2-Carboxy-4-methylthiazol-5-yl)ethyl phosphate <=> Thiamin monophosphate + Diphosphate + CO2 (R10712, EC 2.5.1.3). Catalysed by thiamine-phosphate pyrophosphorylase: thiE (LVJ78_02145).
9. Thiamin monophosphate => Thiamin diphosphate. ATP + Thiamin monophosphate <=> ADP + Thiamin diphosphate (R00617, EC 2.7.4.16). Catalysed by thiamine-monophosphate kinase: thiL (LVJ78_03315).

Pyridoxal phosphate biosynthesis, erythrose-4P => pyridoxal-P (module M00124, partly present)
1. D-Erythrose 4-phosphate <=> 4-Phospho-D-erythronate. Reaction R01825. No gene is listed for this step.
2. 4-Phospho-D-erythronate <=> 2-Oxo-3-hydroxy-4-phosphobutanoate. Reaction R04210. No gene is listed for this step.
3. 2-Oxo-3-hydroxy-4-phosphobutanoate <=> O-Phospho-4-hydroxy-L-threonine. O-Phospho-4-hydroxy-L-threonine + 2-Oxoglutarate <=> 2-Oxo-3-hydroxy-4-phosphobutanoate + L-Glutamate (R05085, EC 2.6.1.52). Catalysed by phosphoserine aminotransferase: serC (LVJ78_02550).
4. O-Phospho-4-hydroxy-L-threonine => 2-Amino-3-oxo-4-phosphonooxybutyrate. O-Phospho-4-hydroxy-L-threonine + NAD+ <=> 2-Amino-3-oxo-4-phosphonooxybutyrate + NADH + H+ (R05681, EC 1.1.1.262). Catalysed by 4-hydroxythreonine-4-phosphate dehydrogenase: pdxA (LVJ78_00945).
5. 2-Amino-3-oxo-4-phosphonooxybutyrate => 3-Amino-2-oxopropyl phosphate. 2-Amino-3-oxo-4-phosphonooxybutyrate <=> 3-Amino-2-oxopropyl phosphate + CO2 (R07406, EC 1.1.1.262). Catalysed by 4-hydroxythreonine-4-phosphate dehydrogenase: pdxA.
6. 3-Amino-2-oxopropyl phosphate => Pyridoxine phosphate. 3-Amino-2-oxopropyl phosphate + 1-Deoxy-D-xylulose 5-phosphate <=> Pyridoxine phosphate + Orthophosphate + 2 H2O (R05838, EC 2.6.99.2). Catalysed by pyridoxine 5-phosphate synthase: pdxJ (LVJ78_09735).
7. Pyridoxine phosphate => Pyridoxal phosphate. Pyridoxine phosphate + Oxygen <=> Hydrogen peroxide + Pyridoxal phosphate (R00278, EC 1.4.3.5). Catalysed by pyridoxamine 5'-phosphate oxidase: pdxH (LVJ78_05820).

Pantothenate biosynthesis, valine/L-aspartate => pantothenate (module M00119, partly present)
1. L-Valine <=> 3-Methyl-2-oxobutanoic acid. L-Valine + 2-Oxoglutarate <=> 3-Methyl-2-oxobutanoic acid + L-Glutamate (R01214, EC 2.6.1.42). Catalysed by branched-chain amino acid aminotransferase: LVJ78_07580.
2. 3-Methyl-2-oxobutanoic acid => 2-Dehydropantoate. 5,10-Methylenetetrahydrofolate + 3-Methyl-2-oxobutanoic acid + H2O <=> Tetrahydrofolate + 2-Dehydropantoate (R01226, EC 2.1.2.11). Catalysed by 3-methyl-2-oxobutanoate hydroxymethyltransferase: panB (LVJ78_06075).
3. 2-Dehydropantoate => (R)-Pantoate. Reaction R02472. No gene is listed for this step.
4. New starting compound: L-Aspartate => beta-Alanine. L-Aspartate <=> beta-Alanine + CO2 (R00489, EC 4.1.1.11). Catalysed by aspartate 1-decarboxylase: panD (LVJ78_11050).
5. (R)-Pantoate + beta-Alanine => Pantothenate. ATP + (R)-Pantoate + beta-Alanine <=> AMP + Diphosphate + Pantothenate (R02473, EC 6.3.2.1). Catalysed by pantoate--beta-alanine ligase: panC (LVJ78_06085).

Further reactions
* 1,4-Dihydroxy-2-naphthoyl-CoA => 1,4-Dihydroxy-2-naphthoate. 1,4-Dihydroxy-2-naphthoyl-CoA + H2O <=> 1,4-Dihydroxy-2-naphthoate + CoA (R07262, EC 3.1.2.28). Catalysed by 1,4-dihydroxy-2-naphthoyl-CoA hydrolase: LVJ78_05915.
* 1,4-Dihydroxy-2-naphthoate + all-trans-Polyprenyl diphosphate => Demethylmenaquinol. all-trans-Polyprenyl diphosphate + 1,4-Dihydroxy-2-naphthoate <=> Demethylmenaquinol + Diphosphate + CO2 (R10757, EC 2.5.1.74). Catalysed by 1,4-dihydroxy-2-naphthoate polyprenyltransferase: menA (LVJ78_10835).
* Demethylmenaquinol => Menaquinol. Demethylmenaquinol + S-Adenosyl-L-methionine <=> Menaquinol + S-Adenosyl-L-homocysteine (R09736, EC 2.1.1.163). Catalysed by demethylmenaquinone methyltransferase / 2-methoxy-6-polyprenyl-1,4-benzoquinol methylase: ubiE.
* Coproporphyrin III => Fe-coproporphyrin III. Fe-coproporphyrin III + 2 H+ <=> Coproporphyrin III + Fe2+ (R11329, EC 4.99.1.9). Catalysed by protoporphyrin/coproporphyrin ferrochelatase: hemH.
* Nicotinate D-ribonucleotide => Deamino-NAD+. ATP + Nicotinate D-ribonucleotide <=> Diphosphate + Deamino-NAD+ (R03005, EC 2.7.7.18). Catalysed by nicotinate-nucleotide adenylyltransferase: nadD (LVJ78_01795).
* Deamino-NAD+ => NAD+. ATP + Deamino-NAD+ + Ammonia <=> AMP + Diphosphate + NAD+ (R00189, EC 6.3.1.5). Catalysed by NAD+ synthase: nadE (LVJ78_06210).
* D-Glucose 1-phosphate => UDP-glucose. UTP + D-Glucose 1-phosphate <=> Diphosphate + UDP-glucose (R00289, EC 2.7.7.9). Catalysed by UTP--glucose-1-phosphate uridylyltransferase: galU (LVJ78_02740).
* UDP-glucose => UDP-glucuronate. UDP-glucose + H2O + 2 NAD+ <=> UDP-glucuronate + 2 NADH + 2 H+ (R00286, EC 1.1.1.22). Catalysed by UDPglucose 6-dehydrogenase: LVJ78_11805.
* 3-Aminopropanal => beta-Alanine. 3-Aminopropanal + NAD+ + H2O <=> beta-Alanine + NADH + H+ (R00904, EC 1.2.1.3). Catalysed by aldehyde dehydrogenase (NAD+): LVJ78_02870, LVJ78_05270.
* 8-Amino-7-(carboxyamino)nonanoate => Dethiobiotin. 8-Amino-7-(carboxyamino)nonanoate + ATP <=> Dethiobiotin + ADP + Orthophosphate (R12934, EC 6.3.3.3). Catalysed by dethiobiotin synthetase: bioD.
* Chorismate => 4-Amino-4-deoxychorismate. Chorismate + L-Glutamine <=> 4-Amino-4-deoxychorismate + L-Glutamate (R01716, EC 2.6.1.85). Catalysed by para-aminobenzoate synthetase / 4-amino-4-deoxychorismate lyase: LVJ78_02745.
* 4-Amino-4-deoxychorismate => 4-Aminobenzoate. 4-Amino-4-deoxychorismate <=> 4-Aminobenzoate + Pyruvate (R05553, EC 4.1.3.38). Catalysed by para-aminobenzoate synthetase / 4-amino-4-deoxychorismate lyase: LVJ78_02745.
* Phylloquinone => Phylloquinol. Phylloquinone + NADH + H+ <=> Phylloquinol + NAD+ (R03816, EC 1.6.5.2). Catalysed by NAD(P)H dehydrogenase (quinone): wrbA (LVJ78_02055).
* GTP => 7,8-Dihydroneopterin 3'-triphosphate. GTP + H2O <=> 7,8-Dihydroneopterin 3'-triphosphate + Formate (R00424, EC 3.5.4.16). Catalysed by GTP cyclohydrolase IB: folE2.
* 7,8-Dihydroneopterin 3'-triphosphate => 6-Pyruvoyltetrahydropterin. 7,8-Dihydroneopterin 3'-triphosphate <=> 6-Pyruvoyltetrahydropterin + Triphosphate (R04286, EC 4.2.3.12). Catalysed by 6-pyruvoyltetrahydropterin/6-carboxytetrahydropterin synthase: queD (LVJ78_09930).
* 4-Methyl-5-(2-phosphooxyethyl)thiazole + 4-Amino-5-hydroxymethyl-2-methylpyrimidine diphosphate => Thiamin monophosphate. 4-Amino-5-hydroxymethyl-2-methylpyrimidine diphosphate + 4-Methyl-5-(2-phosphooxyethyl)thiazole <=> Diphosphate + Thiamin monophosphate (R03223, EC 2.5.1.3). Catalysed by thiamine-phosphate pyrophosphorylase: thiE.
* Menaquinone => Menaquinol. Menaquinone + H+ + NADH <=> Menaquinol + NAD+ (R02964, EC 1.6.5.2). Catalysed by NAD(P)H dehydrogenase (quinone): wrbA.
* NAD+ => NADP+. ATP + NAD+ <=> ADP + NADP+ (R00104, EC 2.7.1.23). Catalysed by NAD+ kinase: LVJ78_05995.
* Dihydrofolate <=> Folate. Dihydrofolate + NAD+ <=> Folate + NADH + H+ (R02235, EC 1.5.1.3). Catalysed by dihydrofolate reductase: LVJ78_03430.
* Folate => Tetrahydrofolate. Tetrahydrofolate + 2 NAD+ <=> Folate + 2 NADH + 2 H+ (R00937, EC 1.5.1.3). Catalysed by dihydrofolate reductase: LVJ78_03430.
* Tetrahydrofolate <=> THF-L-glutamate. ATP + Tetrahydrofolate + L-Glutamate <=> ADP + Orthophosphate + THF-L-glutamate (R00942, EC 6.3.2.17). Catalysed by dihydrofolate synthase / folylpolyglutamate synthase: folC.
* Folate => Tetrahydrofolate. Tetrahydrofolate + 2 NADP+ <=> Folate + 2 NADPH + 2 H+ (R00940, EC 1.5.1.3). Catalysed by dihydrofolate reductase: LVJ78_03430.
* Dihydrofolate <=> Folate. Dihydrofolate + NADP+ <=> Folate + NADPH + H+ (R02236, EC 1.5.1.3). Catalysed by dihydrofolate reductase: LVJ78_03430.
* 4-Amino-5-hydroxymethyl-2-methylpyrimidine => 4-Amino-2-methyl-5-(phosphooxymethyl)pyrimidine. ATP + 4-Amino-5-hydroxymethyl-2-methylpyrimidine <=> ADP + 4-Amino-2-methyl-5-(phosphooxymethyl)pyrimidine (R03471, EC 2.7.1.49). Catalysed by hydroxymethylpyrimidine/phosphomethylpyrimidine kinase: thiD.
* 5-(2-Hydroxyethyl)-4-methylthiazole => 4-Methyl-5-(2-phosphooxyethyl)thiazole. ATP + 5-(2-Hydroxyethyl)-4-methylthiazole <=> ADP + 4-Methyl-5-(2-phosphooxyethyl)thiazole (R04448, EC 2.7.1.50). Catalysed by hydroxyethylthiazole kinase: thiM (LVJ78_03200).
* Enzyme N6-(dihydrolipoyl)lysine <=> Enzyme N6-(lipoyl)lysine. Enzyme N6-(dihydrolipoyl)lysine + NAD+ <=> Enzyme N6-(lipoyl)lysine + NADH + H+ (R07618, EC 1.8.1.4). Catalysed by dihydrolipoyl dehydrogenase: lpdA (LVJ78_05160), LVJ78_06135, lpdA (LVJ78_09480).
* L-Methionine => S-Adenosyl-L-methionine. Orthophosphate + Diphosphate + S-Adenosyl-L-methionine <=> ATP + L-Methionine + H2O (R00177, EC 2.5.1.6). Catalysed by S-adenosylmethionine synthetase: metK (LVJ78_10725).
* Nicotinamide => Nicotinate. Nicotinamide + H2O <=> Nicotinate + Ammonia (R01268, EC 3.5.1.19). Catalysed by nicotinamidase/pyrazinamidase: LVJ78_00245, LVJ78_09665, LVJ78_11625.
* Nicotinate => Nicotinate D-ribonucleotide. Nicotinate D-ribonucleotide + Diphosphate + ADP + Orthophosphate <=> Nicotinate + 5-Phospho-alpha-D-ribose 1-diphosphate + ATP + H2O + H+ (R01724, EC 6.3.4.21). Catalysed by nicotinate phosphoribosyltransferase: pncB (LVJ78_04410).
* L-Cysteine => [Enzyme]-S-sulfanylcysteine. [Enzyme]-cysteine + L-Cysteine <=> [Enzyme]-S-sulfanylcysteine + L-Alanine (R07460, EC 2.8.1.7). Catalysed by cysteine desulfurase: LVJ78_08605.
* 7,8-Dihydrobiopterin => Tetrahydrobiopterin. Tetrahydrobiopterin + NADP+ <=> 7,8-Dihydrobiopterin + NADPH + H+ (R11765, EC 1.5.1.3). Catalysed by dihydrofolate reductase: LVJ78_03430.
* THF-polyglutamate <=> THF-polyglutamate. ATP + THF-polyglutamate(n) + L-Glutamate <=> ADP + Orthophosphate + THF-polyglutamate(n+1) (R04241, EC 6.3.2.17). Catalysed by dihydrofolate synthase / folylpolyglutamate synthase: folC.

Modules complete in this genome
* Tetrahydrofolate biosynthesis, GTP => THF (M00126)
* Adenine ribonucleotide biosynthesis, IMP => ADP,ATP (M00049)
* De novo pyrimidine biosynthesis, glutamine (+ PRPP) => UMP (M00051)
* Pyrimidine ribonucleotide biosynthesis, UMP => UDP/UTP,CDP/CTP (M00052)
* C1-unit interconversion, prokaryotes (M00140)
* Ubiquinone biosynthesis, prokaryotes, chorismate (+ polyprenyl-PP) => ubiquinol (M00117)
* Glutathione biosynthesis, glutamate => glutathione (M00118)
* Coenzyme A biosynthesis, pantothenate => CoA (M00120)
* Heme biosynthesis, plants and bacteria, glutamate => heme (M00121)
* Biotin biosynthesis, pimeloyl-ACP/CoA => biotin (M00123)
* Pimeloyl-ACP biosynthesis, BioC-BioH pathway, malonyl-ACP => pimeloyl-ACP (M00572)
* Siroheme biosynthesis, glutamyl-tRNA => siroheme (M00846)
* Lipoic acid biosynthesis, plants and bacteria, octanoyl-ACP => dihydrolipoyl-E2/H (M00881)
* Molybdenum cofactor biosynthesis, GTP => molybdenum cofactor (M00880)
